Fluorobenzoate degradation - Calothrix sp. PCC 6303
KEGG pathway calt00364
Organism: Calothrix sp. PCC 6303 (Prokaryotes > Bacteria > Cyanobacteriota > Calothrix)
Derived from the reference map by orthology, which does not show that the pathway is active here.
Class: Metabolism > Xenobiotics biodegradation and metabolism

## Reactions
* 5-Fluoromuconolactone => 2-Maleylacetate. 5-Fluoromuconolactone + H2O <=> 2-Maleylacetate + Hydrofluoric acid (R08120, EC 3.1.1.45). Catalysed by carboxymethylenebutenolidase: Cal6303_3217, Cal6303_3441, Cal6303_1875, Cal6303_2081.
* 4-Fluoromuconolactone => 2-Maleylacetate. 4-Fluoromuconolactone + H2O <=> 2-Maleylacetate + Hydrofluoric acid (R08121, EC 3.1.1.45). Catalysed by carboxymethylenebutenolidase: Cal6303_3217, Cal6303_3441, Cal6303_1875, Cal6303_2081.
